A KEGG organism pathway
Organism: Pan paniscus (bonobo) (Eukaryotes > Animals > Mammals > Primates)
Projected from a reference pathway through KEGG orthologs, so not all of it need apply to this organism.

Reaction sequence 1
Step 1: Oxaloacetate + Acetyl-CoA => Citrate. Citrate + CoA <=> Acetyl-CoA + H2O + Oxaloacetate (R00351, EC 2.3.3.1). Catalysed by citrate synthase: CS (100972419), 100980059.
Step 2: Citrate => Isocitrate. Citrate <=> cis-Aconitate + H2O (R01325, EC 4.2.1.3). Catalysed by aconitate hydratase: ACO1 (100967413), ACO2 (100986652). Then: Isocitrate <=> cis-Aconitate + H2O (R01900, EC 4.2.1.3). Catalysed by aconitate hydratase: ACO1, ACO2. Alternatively: Citrate <=> Isocitrate (R01324, EC 4.2.1.3). Catalysed by aconitate hydratase: ACO1, ACO2.
Step 3: Isocitrate => 2-Oxoglutarate. Isocitrate + NADP+ <=> Oxalosuccinate + NADPH + H+ (R01899, EC 1.1.1.42). Catalysed by isocitrate dehydrogenase: IDH2 (100979264), IDH1 (100980780). Then: Oxalosuccinate <=> 2-Oxoglutarate + CO2 (R00268, EC 1.1.1.42). Catalysed by isocitrate dehydrogenase: IDH2, IDH1. Alternatively: Isocitrate + NADP+ <=> 2-Oxoglutarate + CO2 + NADPH + H+ (R00267, EC 1.1.1.42). Catalysed by isocitrate dehydrogenase: IDH2, IDH1. Alternatively: Isocitrate + NAD+ <=> 2-Oxoglutarate + CO2 + NADH + H+ (R00709, EC 1.1.1.41). Catalysed by isocitrate dehydrogenase (NAD+): IDH3B (100968720), IDH3G (100972968), IDH3A (100987648).

Further reactions
* 3-Methyl-2-oxobutanoic acid <=> L-Valine. L-Valine + 2-Oxoglutarate <=> 3-Methyl-2-oxobutanoic acid + L-Glutamate (R01214, EC 2.6.1.42). Catalysed by branched-chain amino acid aminotransferase: BCAT1 (100994347), BCAT2 (100995385).
* (S)-3-Methyl-2-oxopentanoic acid <=> L-Isoleucine. L-Isoleucine + 2-Oxoglutarate <=> (S)-3-Methyl-2-oxopentanoic acid + L-Glutamate (R02199, EC 2.6.1.42). Catalysed by branched-chain amino acid aminotransferase: BCAT1, BCAT2.
* L-Glutamate => N-Acetyl-L-glutamate. Acetyl-CoA + L-Glutamate <=> CoA + N-Acetyl-L-glutamate (R00259, EC 2.3.1.1). Catalysed by N-acetylglutamate synthase: NAGS (100993190).
* N-Acetylornithine => L-Ornithine. N-Acetylornithine + H2O <=> Acetate + L-Ornithine (R00669, EC 3.5.1.14). Catalysed by aminoacylase: ACY1 (100989711).
* 2-Oxoglutarate <=> L-Glutamate. L-Alanine + 2-Oxoglutarate <=> Pyruvate + L-Glutamate (R00258, EC 2.6.1.2). Catalysed by alanine transaminase: GPT2 (100975011), GPT (129398487).
* Links 2-Oxoglutarate + L-Phenylalanine and L-Glutamate + Phenylpyruvate. L-Phenylalanine + 2-Oxoglutarate <=> Phenylpyruvate + L-Glutamate (R00694, EC 2.6.1.1). Catalysed by aspartate aminotransferase, cytoplasmic: GOT1L1 (100973276), GOT1 (100991554); aspartate aminotransferase, mitochondrial: GOT2 (100992238).
* Links 2-Oxoglutarate + L-Tyrosine and L-Glutamate + 3-(4-Hydroxyphenyl)pyruvate. L-Tyrosine + 2-Oxoglutarate <=> 3-(4-Hydroxyphenyl)pyruvate + L-Glutamate (R00734, EC 2.6.1.1). Catalysed by aspartate aminotransferase, cytoplasmic: GOT1L1, GOT1; aspartate aminotransferase, mitochondrial: GOT2.
* 2-Oxoglutarate => Succinyl-CoA. 2-Oxoglutarate + CoA + NAD+ <=> Succinyl-CoA + CO2 + NADH + H+ (R08549, EC 1.2.1.105). Catalysed by 2-oxoglutarate dehydrogenase E1 component: OGDHL (100975720), OGDH (100976371); dihydrolipoyl dehydrogenase: DLD (100994905); 2-oxoglutarate dehydrogenase E2 component (dihydrolipoamide succinyltransferase): DLST (100983465).
* 2-Oxoadipate => Glutaryl-CoA. 2-Oxoadipate + CoA + NAD+ <=> Glutaryl-CoA + CO2 + NADH + H+ (R01933, EC 1.2.1.-). Catalysed by dihydrolipoyl dehydrogenase: DLD; 2-oxoglutarate dehydrogenase E2 component (dihydrolipoamide succinyltransferase): DLST; 2-oxoadipate dehydrogenase E1 component: DHTKD1 (100977202).
* 2-Oxoadipate <=> L-2-Aminoadipate. L-2-Aminoadipate + 2-Oxoglutarate <=> 2-Oxoadipate + L-Glutamate (R01939, EC 2.6.1.39). Catalysed by kynurenine/2-aminoadipate aminotransferase: AADAT (100995091).
* Pyruvate => Acetyl-CoA. Pyruvate + CoA + NAD+ <=> Acetyl-CoA + CO2 + NADH + H+ (R00209, EC 1.2.1.104). Catalysed by pyruvate dehydrogenase E1 component subunit alpha: PDHA1 (100984797), PDHA2 (100993455); pyruvate dehydrogenase E1 component subunit beta: PDHB (100990112); dihydrolipoyl dehydrogenase: DLD; pyruvate dehydrogenase E2 component (dihydrolipoyllysine-residue acetyltransferase): DLAT (100968153).
* 3-Methyl-2-oxobutanoic acid => 2-Methylpropanoyl-CoA. 3-Methyl-2-oxobutanoic acid + CoA + NAD+ <=> 2-Methylpropanoyl-CoA + CO2 + NADH + H+ (R01210, EC 1.2.1.25). Catalysed by 2-oxoisovalerate dehydrogenase E1 component subunit alpha: BCKDHA (100980379); 2-oxoisovalerate dehydrogenase E1 component subunit beta: BCKDHB (100970081); dihydrolipoyl dehydrogenase: DLD; 2-oxoisovalerate dehydrogenase E2 component (dihydrolipoyl transacylase): DBT (100973582).
* 2-Oxobutanoate <=> (S)-2-Aminobutanoate. (S)-2-Aminobutanoate + 2-Oxoglutarate <=> 2-Oxobutanoate + L-Glutamate (R10991, EC 2.6.1.42). Catalysed by branched-chain amino acid aminotransferase: BCAT1, BCAT2.
* 2-Oxobutanoate <=> (S)-2-Aminobutanoate. L-Alanine + 2-Oxobutanoate <=> Pyruvate + (S)-2-Aminobutanoate (R10992, EC 2.6.1.44). Catalysed by alanine-glyoxylate transaminase / (R)-3-amino-2-methylpropionate-pyruvate transaminase: AGXT2 (100982568).
* (S)-3-Methyl-2-oxopentanoic acid => (S)-2-Methylbutanoyl-CoA. (S)-3-Methyl-2-oxopentanoic acid + CoA + NAD+ <=> (S)-2-Methylbutanoyl-CoA + CO2 + NADH + H+ (R03171, EC 1.2.1.25). Catalysed by 2-oxoisovalerate dehydrogenase E1 component subunit alpha: BCKDHA; 2-oxoisovalerate dehydrogenase E1 component subunit beta: BCKDHB; dihydrolipoyl dehydrogenase: DLD; 2-oxoisovalerate dehydrogenase E2 component (dihydrolipoyl transacylase): DBT.
* Oxaloacetate <=> L-Aspartate. L-Aspartate + 2-Oxoglutarate <=> Oxaloacetate + L-Glutamate (R00355, EC 2.6.1.1). Catalysed by aspartate aminotransferase, cytoplasmic: GOT1L1, GOT1; aspartate aminotransferase, mitochondrial: GOT2.
* 4-Methyl-2-oxopentanoate <=> L-Leucine. L-Leucine + 2-Oxoglutarate <=> 4-Methyl-2-oxopentanoate + L-Glutamate (R01090, EC 2.6.1.42). Catalysed by branched-chain amino acid aminotransferase: BCAT1, BCAT2.
* 4-Methyl-2-oxopentanoate => 3-Methylbutanoyl-CoA. 4-Methyl-2-oxopentanoate + CoA + NAD+ <=> 3-Methylbutanoyl-CoA + CO2 + NADH + H+ (R01651, EC 1.2.1.25). Catalysed by 2-oxoisovalerate dehydrogenase E1 component subunit alpha: BCKDHA; 2-oxoisovalerate dehydrogenase E1 component subunit beta: BCKDHB; dihydrolipoyl dehydrogenase: DLD; 2-oxoisovalerate dehydrogenase E2 component (dihydrolipoyl transacylase): DBT.
* L-Alanine <=> Pyruvate. L-Alanine + Glyoxylate <=> Pyruvate + Glycine (R00369, EC 2.6.1.44). Catalysed by alanine-glyoxylate transaminase / (R)-3-amino-2-methylpropionate-pyruvate transaminase: AGXT2; alanine-glyoxylate transaminase / serine-glyoxylate transaminase / serine-pyruvate transaminase: AGXT (100993087).
* Links 2-Oxo-5-methylthiopentanoic acid and Homomethionine. 2-Oxo-5-methylthiopentanoic acid + L-Amino acid <=> Homomethionine + 2-Oxo acid (R08622, EC 2.6.1.-). Catalysed by branched-chain amino acid aminotransferase: BCAT1, BCAT2.
* Links 2-Oxo-6-methylthiohexanoic acid and Dihomomethionine. 2-Oxo-6-methylthiohexanoic acid + L-Amino acid <=> Dihomomethionine + 2-Oxo acid (R08626, EC 2.6.1.-). Catalysed by branched-chain amino acid aminotransferase: BCAT1, BCAT2.

This pathway is 2-Oxocarboxylic acid metabolism - Pan paniscus (bonobo).
KEGG pathway pps01210
Class: Pathway map

2-Oxocarboxylic acids, also called 2-oxo acids and alpha-keto acids, are the most elementary set of metabolites that includes pyruvate (2-oxopropanoate), 2-oxobutanoate, oxaloacetate (2-oxosuccinate) and 2-oxoglutarate. This diagram illustrates the architecture of chain extension and modification reaction modules for 2-oxocarboxylic acids. The chain extension module RM001 is a tricarboxylic pathway where acetyl-CoA derived carbon is used to extend the chain length by one. The chain modification modules RM002 (including RM032) and RM033, together with a reductive amination step (RC00006 or RC00036), generate basic and branched-chain amino acids, respectively. The modification module RM030 is used in the biosynthesis of glucosinolates, a class of plant secondary metabolites, for conversion to oxime followed by addition of thio-glucose moiety. Furthermore, the chain extension from 2-oxoadipate to 2-oxosuberate is followed by coenzyme B biosynthesis in methonogenic archaea.

Modules complete in this genome
* Lysine degradation, lysine => saccharopine => acetoacetyl-CoA (M00032)
* Citrate cycle, first carbon oxidation, oxaloacetate => 2-oxoglutarate (M00010)
* Citrate cycle, second carbon oxidation, 2-oxoglutarate => oxaloacetate (M00011)
* Pyruvate oxidation, pyruvate => acetyl-CoA (M00307)
